Sulfur metabolism in Micrococcus luteus SK58
Subsystem of AGORA2 Micrococcus luteus SK58, a genome-scale metabolic model of Micrococcus luteus SK58, version 2.01. It holds 6 reactions and 7 genes.
Reactions are grouped by the subsystem they have in other AGORA2 strains.

- Menaquinol 8 + Phosphoadenosine phosphosulfate => 2 H+ + Menaquinone 8 + adenosine 3,5-bismonophosphate(4-) + Sulfite in the cytoplasm. Adenosine phosphosulfate reductase (Menaquinol) (EC 1.8.4.8), encoded by 596312.3.1072_12.peg.
- 3 Oxidized ferredoxin + 3 H2O + Hydrogen sulfide <=> 3 Reduced ferredoxin + 2 H+ + Sulfite in the cytoplasm. Sulfite reductase (ferredoxin) (EC 1.8.7.1), encoded by HMPREF0569_RS05565.
- 5 H+ + 3 NADPH + Sulfite => 3 H2O + Hydrogen sulfide + 3 NADP+ in the cytoplasm. sulfite reductase (NADPH2) (EC 1.8.1.2), encoded by 596312.3.1073_16.peg.
- ATP + GTP + H2O + sulfate => 5-adenylyl sulfate(2-) + GDP + phosphate + Diphosphate in the cytoplasm. Sulfate adenyltransferase (EC 2.7.7.4), encoded by HMPREF0569_RS05555 and HMPREF0569_RS05550.
- H2O + Phosphoadenosine phosphosulfate + Reduced thioredoxin => AMP + 2 H+ + phosphate + Sulfite + Oxidized thioredoxin in the cytoplasm. AMP,sulfite:thioredoxin-disulfide oxidoreductase(adenosine-5-phosphosulfate-forming) (EC 1.8.4.10), encoded by HMPREF0569_RS05560 and HMPREF0569_RS05560.
- H+ + NADPH + Oxidized thioredoxin <=> NADP+ + Reduced thioredoxin in the cytoplasm. Thioredoxin reductase (EC 1.8.1.9), encoded by HMPREF0569_RS10560.